A KEGG organism pathway
Organism: Serratia sp. MYb239 (Prokaryotes > Bacteria > Enterobacteria > Serratia) (part 9 of 11)
Derived from the reference map by orthology, which does not show that the pathway is active here.

## Further reactions
  D-Glycerate <=> 2-Hydroxy-3-oxopropanoate. D-Glycerate + NADP+ <=> 2-Hydroxy-3-oxopropanoate + NADPH + H+ (R01747, EC 1.1.1.60). Catalysed by 2-hydroxy-3-oxopropionate reductase: CLM71_03640.
  Chitobiose <=> N-Acetyl-D-glucosamine. Chitobiose + H2O <=> 2 N-Acetyl-D-glucosamine (R00022, EC 3.2.1.52). Catalysed by beta-N-acetylhexosaminidase: CLM71_09175; hexosaminidase: CLM71_02270, CLM71_05615.
  Uroporphyrinogen I <=> Coproporphyrinogen I. Uroporphyrinogen I <=> Coproporphyrinogen I + 4 CO2 (R04972, EC 4.1.1.37). Catalysed by uroporphyrinogen decarboxylase: CLM71_01445.
  Heme <=> Heme O. Heme + H2O + trans,trans-Farnesyl diphosphate <=> Heme O + Diphosphate (R07411, EC 2.5.1.141). Catalysed by heme o synthase: CLM71_04870.
  Hydroxyproline <=> L-1-Pyrroline-3-hydroxy-5-carboxylate. Hydroxyproline + NAD+ <=> L-1-Pyrroline-3-hydroxy-5-carboxylate + NADH + H+ (R03291, EC 1.5.1.2). Catalysed by pyrroline-5-carboxylate reductase: CLM71_19670.
  Hydroxyproline <=> L-1-Pyrroline-3-hydroxy-5-carboxylate. Hydroxyproline + NADP+ <=> L-1-Pyrroline-3-hydroxy-5-carboxylate + NADPH + H+ (R03293, EC 1.5.1.2). Catalysed by pyrroline-5-carboxylate reductase: CLM71_19670.
  alpha-D-Ribose 1-phosphate <=> D-Ribose 5-phosphate (R01057, EC 5.4.2.2, 5.4.2.7). Catalysed by phosphoglucomutase: CLM71_05645; phosphopentomutase: deoB (CLM71_02975).
  UMP <=> UTP. UTP + H2O <=> UMP + Diphosphate (R00662, EC 3.6.1.9, 3.6.1.-). Catalysed by nucleoside triphosphate diphosphatase: CLM71_03665; nucleoside triphosphate pyrophosphatase: CLM71_21280; UTP pyrophosphatase: CLM71_20780.
  UMP <=> Uridine. UMP + H2O <=> Uridine + Orthophosphate (R00963, EC 3.1.3.5). Catalysed by 5'-nucleotidase: CLM71_05575; 5'/3'-nucleotidase: CLM71_03810; 5'-nucleotidase / UDP-sugar diphosphatase: ushA.
  UMP <=> Uracil. UMP + Diphosphate <=> Uracil + 5-Phospho-alpha-D-ribose 1-diphosphate (R00966, EC 2.4.2.9). Catalysed by uracil phosphoribosyltransferase: CLM71_17370.
  UMP <=> Uridine. UTP + Uridine <=> UDP + UMP (R00967). Catalysed by uridine kinase: CLM71_07230.
  UMP <=> Uridine. GTP + Uridine <=> GDP + UMP (R00968, EC 2.7.1.48). Catalysed by uridine kinase: CLM71_07230.
  UMP <=> Uridine. ITP + Uridine <=> IDP + UMP (R00970). Catalysed by uridine kinase: CLM71_07230.
  UMP <=> Uridine. dGTP + Uridine <=> dGDP + UMP (R01880). Catalysed by uridine kinase: CLM71_07230.
  UMP <=> Uridine. dTTP + Uridine <=> dTDP + UMP (R02097). Catalysed by uridine kinase: CLM71_07230.
  UMP <=> Uridine. dCTP + Uridine <=> dCDP + UMP (R02327). Catalysed by uridine kinase: CLM71_07230.
  UMP <=> Uridine. dUTP + Uridine <=> dUDP + UMP (R02332). Catalysed by uridine kinase: CLM71_07230.
  UMP <=> Uracil. UMP + H2O <=> Uracil + D-Ribose 5-phosphate (R12955, EC 3.2.2.10). Catalysed by pyrimidine/purine-5'-nucleotide nucleosidase: CLM71_18585.
  Riboflavin <=> FMN. FMN + H2O <=> Riboflavin + Orthophosphate (R00548, EC 3.1.3.102, 3.1.3.2). Catalysed by 4-phytase / acid phosphatase: CLM71_23710; acid phosphatase (class A): CLM71_09325; FMN hydrolase / 5-amino-6-(5-phospho-D-ribitylamino)uracil phosphatase: CLM71_00855.
  Thiamin diphosphate <=> Thiamin monophosphate. Thiamin diphosphate + H2O <=> Thiamin monophosphate + Orthophosphate (R00615, EC 3.6.1.-). Catalysed by ribosome biogenesis GTPase / thiamine phosphate phosphatase: CLM71_01665.
  Thiamin diphosphate <=> Thiamin triphosphate. Thiamin diphosphate + ADP <=> Thiamin triphosphate + AMP (R11319, EC 2.7.4.3). Catalysed by adenylate kinase: CLM71_05175.
  1-Phosphatidyl-D-myo-inositol <=> Inositol 1-phosphate. 1-Phosphatidyl-D-myo-inositol + H2O <=> Inositol 1-phosphate + 1,2-Diacyl-sn-glycerol (R03332, EC 3.1.4.3). Catalysed by phospholipase C: CLM71_20370.
  Inositol 1-phosphate <=> myo-Inositol. Inositol 1-phosphate + H2O <=> myo-Inositol + Orthophosphate (R01185, EC 3.1.3.25). Catalysed by myo-inositol-1(or 4)-monophosphatase: CLM71_17880, CLM71_23720.
  myo-Inositol <=> 2,4,6/3,5-Pentahydroxycyclohexanone. myo-Inositol + NAD+ <=> 2,4,6/3,5-Pentahydroxycyclohexanone + NADH + H+ (R01183, EC 1.1.1.18). Catalysed by myo-inositol 2-dehydrogenase / D-chiro-inositol 1-dehydrogenase: CLM71_12070, CLM71_22485.
  2,4,6/3,5-Pentahydroxycyclohexanone <=> 3D-3,5/4-Trihydroxycyclohexane-1,2-dione. 2,4,6/3,5-Pentahydroxycyclohexanone <=> 3D-3,5/4-Trihydroxycyclohexane-1,2-dione + H2O (R02782, EC 4.2.1.44). Catalysed by inosose dehydratase: iolE (CLM71_22475).
  3D-3,5/4-Trihydroxycyclohexane-1,2-dione <=> 5-Deoxy-D-glucuronate. 3D-3,5/4-Trihydroxycyclohexane-1,2-dione + H2O <=> 5-Deoxy-D-glucuronate (R08603, EC 3.7.1.22). Catalysed by 3D-(3,5/4)-trihydroxycyclohexane-1,2-dione acylhydrolase (decyclizing): iolD (CLM71_22490).
  5-Deoxy-D-glucuronate <=> 2-Deoxy-5-keto-D-gluconic acid (R08503, EC 5.3.1.30). Catalysed by 5-deoxy-glucuronate isomerase: iolB (CLM71_22505).
  Menaquinone <=> Menaquinol. Menaquinone + H+ + NADH <=> Menaquinol + NAD+ (R02964, EC 1.6.5.2). Catalysed by NAD(P)H dehydrogenase (quinone): CLM71_20335.
  4-Hydroxybenzaldehyde <=> 4-Cresol. 4-Cresol + 4 Oxidized azurin + H2O <=> 4-Hydroxybenzaldehyde + 4 Reduced azurin + 4 H+ (R02675, EC 1.17.9.1). Catalysed by 4-cresol dehydrogenase (hydroxylating) flavoprotein subunit: CLM71_00285.
  2-Polyprenyl-6-methoxyphenol <=> 2-Polyprenyl-6-methoxy-1,4-benzoquinone. 2-Polyprenyl-6-methoxyphenol + Oxygen <=> 2-Polyprenyl-6-methoxy-1,4-benzoquinone + H2O (R08773, EC 1.14.13.-). Catalysed by 2-octaprenyl-6-methoxyphenol hydroxylase: CLM71_19110.
  2-Polyprenyl-6-methoxy-1,4-benzoquinone <=> 2-Polyprenyl-3-methyl-6-methoxy-1,4-benzoquinone. 2-Polyprenyl-6-methoxy-1,4-benzoquinone + S-Adenosyl-L-methionine <=> 2-Polyprenyl-3-methyl-6-methoxy-1,4-benzoquinone + S-Adenosyl-L-homocysteine (R08774). Catalysed by demethylmenaquinone methyltransferase / 2-methoxy-6-polyprenyl-1,4-benzoquinol methylase: CLM71_01200.
  2-Polyprenyl-3-methyl-6-methoxy-1,4-benzoquinone <=> 2-Polyprenyl-3-methyl-5-hydroxy-6-methoxy-1,4-benzoquinone. 2-Polyprenyl-3-methyl-6-methoxy-1,4-benzoquinone + Reduced acceptor + Oxygen <=> 2-Polyprenyl-3-methyl-5-hydroxy-6-methoxy-1,4-benzoquinone + Acceptor + H2O (R08775, EC 1.14.13.-). Catalysed by 3-demethoxyubiquinol 3-hydroxylase: ubiF.
  Links Ubiquinol and Ubiquinone. 2 Ubiquinol + Oxygen + 4 H+ <=> 2 Ubiquinone + 2 H2O + 4 H+ (R11325, EC 7.1.1.7). Catalysed by cytochrome bd ubiquinol oxidase subunit I: CLM71_05790, CLM71_13775; cytochrome bd ubiquinol oxidase subunit II: cydB (CLM71_05795), cydB (CLM71_13780).
  Links Ubiquinol and Ubiquinone. 2 Ubiquinol + Oxygen + 8 H+ <=> 2 Ubiquinone + 2 H2O + 8 H+ (R11335, EC 7.1.1.3). Catalysed by cytochrome o ubiquinol oxidase subunit II: CLM71_04890; cytochrome o ubiquinol oxidase subunit I: CLM71_04885.
  L-Homocysteine <=> L-Methionine. S-Methyl-L-methionine + L-Homocysteine <=> 2 L-Methionine (R11063, EC 2.1.1.10). Catalysed by homocysteine S-methyltransferase: CLM71_17165.
  meso-2,6-Diaminoheptanedioate <=> UDP-N-acetylmuramoyl-L-alanyl-gamma-D-glutamyl-meso-2,6-diaminopimelate. ATP + UDP-N-acetylmuramoyl-L-alanyl-D-glutamate + meso-2,6-Diaminoheptanedioate <=> ADP + Orthophosphate + UDP-N-acetylmuramoyl-L-alanyl-gamma-D-glutamyl-meso-2,6-diaminopimelate (R02788, EC 6.3.2.13). Catalysed by UDP-N-acetylmuramoyl-L-alanyl-D-glutamate--2,6-diaminopimelate ligase: CLM71_03445.
  UDP-N-acetylmuramoyl-L-alanyl-gamma-D-glutamyl-meso-2,6-diaminopimelate <=> UDP-N-acetylmuramoyl-L-alanyl-D-glutamyl-6-carboxy-L-lysyl-D-alanyl-D-alanine. ATP + UDP-N-acetylmuramoyl-L-alanyl-gamma-D-glutamyl-meso-2,6-diaminopimelate + D-Alanyl-D-alanine <=> ADP + Orthophosphate + UDP-N-acetylmuramoyl-L-alanyl-D-glutamyl-6-carboxy-L-lysyl-D-alanyl-D-alanine (R04617, EC 6.3.2.10). Catalysed by UDP-N-acetylmuramoyl-tripeptide--D-alanyl-D-alanine ligase: CLM71_03450.
  UDP-N-acetylmuramoyl-L-alanyl-D-glutamyl-6-carboxy-L-lysyl-D-alanyl-D-alanine <=> Undecaprenyl-diphospho-N-acetylmuramoyl-L-alanyl-D-glutamyl-meso-2,6-diaminopimeloyl-D-alanyl-D-alanine. UDP-N-acetylmuramoyl-L-alanyl-D-glutamyl-6-carboxy-L-lysyl-D-alanyl-D-alanine + di-trans,poly-cis-Undecaprenyl phosphate <=> UMP + Undecaprenyl-diphospho-N-acetylmuramoyl-L-alanyl-D-glutamyl-meso-2,6-diaminopimeloyl-D-alanyl-D-alanine (R05630, EC 2.7.8.13). Catalysed by phospho-N-acetylmuramoyl-pentapeptide-transferase: CLM71_03455.
  Undecaprenyl-diphospho-N-acetylmuramoyl-L-alanyl-D-glutamyl-meso-2,6-diaminopimeloyl-D-alanyl-D-alanine <=> Undecaprenyl-diphospho-N-acetylmuramoyl-(N-acetylglucosamine)-L-alanyl-D-glutamyl-meso-2,6-diaminopimeloyl-D-alanyl-D-alanine. Undecaprenyl-diphospho-N-acetylmuramoyl-L-alanyl-D-glutamyl-meso-2,6-diaminopimeloyl-D-alanyl-D-alanine + UDP-N-acetyl-alpha-D-glucosamine <=> Undecaprenyl-diphospho-N-acetylmuramoyl-(N-acetylglucosamine)-L-alanyl-D-glutamyl-meso-2,6-diaminopimeloyl-D-alanyl-D-alanine + UDP (R05032, EC 2.4.1.227). Catalysed by UDP-N-acetylglucosamine--N-acetylmuramyl-(pentapeptide) pyrophosphoryl-undecaprenol N-acetylglucosamine transferase: murG (CLM71_03470).
  UDP-glucose <=> D-Glucose 1-phosphate. UDP-glucose + H2O <=> UMP + D-Glucose 1-phosphate (R00287, EC 3.6.1.9). Catalysed by nucleoside triphosphate diphosphatase: CLM71_03665.
  Sucrose <=> D-Glucose + D-Fructose. Sucrose + H2O <=> D-Fructose + D-Glucose (R00801, EC 3.2.1.20, 3.2.1.26). Catalysed by alpha-glucosidase: CLM71_04750, CLM71_17745; beta-fructofuranosidase: CLM71_09465, CLM71_20395.
  UDP-glucose <=> alpha,alpha'-Trehalose 6-phosphate. UDP-glucose + alpha-D-Glucose 6-phosphate <=> UDP + alpha,alpha'-Trehalose 6-phosphate (R02737, EC 2.4.1.15). Catalysed by trehalose 6-phosphate synthase: CLM71_02610.
  alpha,alpha'-Trehalose 6-phosphate <=> D-Glucose. H2O + alpha,alpha'-Trehalose 6-phosphate <=> D-Glucose + D-Glucose 6-phosphate (R00837, EC 3.2.1.93). Catalysed by trehalose-6-phosphate hydrolase: treC (CLM71_02255).
  UDP-glucose <=> Cellulose. UDP-glucose + Cellulose <=> UDP + Cellulose (R02889, EC 2.4.1.12). Catalysed by cellulose synthase (UDP-forming): bcsA (CLM71_00650).
  Cellobiose <=> D-Glucose. Cellobiose + H2O <=> 2 D-Glucose (R00306, EC 3.2.1.21). Catalysed by beta-glucosidase: CLM71_06320.
  Cellodextrin <=> Cellobiose. Cellodextrin + (n-2) H2O <=> (n-2) D-Glucose + Cellobiose (R02887, EC 3.2.1.21). Catalysed by beta-glucosidase: CLM71_06320.
  beta-D-Glucoside <=> D-Glucose. beta-D-Glucoside + H2O <=> D-Glucose + ROH (R03527, EC 3.2.1.21). Catalysed by beta-glucosidase: CLM71_06320.
  D-Glucarate <=> 5-Dehydro-4-deoxy-D-glucarate. D-Glucarate <=> 5-Dehydro-4-deoxy-D-glucarate + H2O (R02752, EC 4.2.1.40). Catalysed by glucarate dehydratase: gudD (CLM71_03630).
  5-Dehydro-4-deoxy-D-glucarate <=> 2-Hydroxy-3-oxopropanoate. 5-Dehydro-4-deoxy-D-glucarate <=> Pyruvate + 2-Hydroxy-3-oxopropanoate (R02754, EC 4.1.2.20). Catalysed by 2-dehydro-3-deoxyglucarate aldolase: CLM71_03635.
  D-Glucarate <=> 2-Dehydro-3-deoxy-D-glucarate. D-Glucarate <=> 2-Dehydro-3-deoxy-D-glucarate + H2O (R08056, EC 4.2.1.40). Catalysed by glucarate dehydratase: gudD.
  L-Gulonate <=> D-Fructuronate. L-Gulonate + NAD+ <=> D-Fructuronate + NADH + H+ (R10848, EC 1.1.1.380). Catalysed by L-gulonate 5-dehydrogenase: CLM71_17500.
  L-Arabinono-1,4-lactone <=> L-Arabinonate. L-Arabinono-1,4-lactone + H2O <=> L-Arabinonate (R02526, EC 3.1.1.15). Catalysed by L-arabinonolactonase: CLM71_17685.
  L-Arabinose <=> L-Ribulose (R01761, EC 5.3.1.4). Catalysed by L-arabinose isomerase: CLM71_12460.
  O-Succinyl-L-homoserine <=> 2-Oxobutanoate. O-Succinyl-L-homoserine + H2O <=> 2-Oxobutanoate + Succinate + Ammonia (R00999, EC 2.5.1.48). Catalysed by cystathionine gamma-synthase: CLM71_22950.
  O-Succinyl-L-homoserine <=> L-Homocysteine. O-Succinyl-L-homoserine + Hydrogen sulfide <=> L-Homocysteine + Succinate (R01288, EC 2.5.1.48). Catalysed by cystathionine gamma-synthase: CLM71_22950.
  Toluate <=> cis-1,2-Dihydroxy-4-methylcyclohexa-3,5-diene-1-carboxylate. Toluate + Oxygen + NADPH + H+ <=> cis-1,2-Dihydroxy-4-methylcyclohexa-3,5-diene-1-carboxylate + NADP+ (R05291, EC 1.14.12.-). Catalysed by benzoate/toluate 1,2-dioxygenase subunit alpha: CLM71_14580; benzoate/toluate 1,2-dioxygenase subunit beta: benB; benzoate/toluate 1,2-dioxygenase reductase component: CLM71_14590.
  cis-1,2-Dihydroxy-4-methylcyclohexa-3,5-diene-1-carboxylate <=> 4-Methylcatechol. cis-1,2-Dihydroxy-4-methylcyclohexa-3,5-diene-1-carboxylate + NADP+ <=> 4-Methylcatechol + CO2 + NADPH + H+ (R05293, EC 1.3.1.67). Catalysed by dihydroxycyclohexadiene carboxylate dehydrogenase: benD.
  Indolepyruvate <=> Indole-3-acetaldehyde. Indolepyruvate <=> Indole-3-acetaldehyde + CO2 (R01974, EC 4.1.1.74). Catalysed by indolepyruvate decarboxylase: CLM71_16870.
  Phenylacetyl-CoA <=> Phenylacetic acid. Phenylacetyl-CoA + H2O <=> Phenylacetic acid + CoA (R09840, EC 3.1.2.-). Catalysed by acyl-CoA thioesterase: paaD (CLM71_15000).
  3-Oxoadipyl-CoA <=> 3-Oxoadipate. Succinyl-CoA + 3-Oxoadipate <=> Succinate + 3-Oxoadipyl-CoA (R02990, EC 2.8.3.6). Catalysed by 3-oxoadipate CoA-transferase, alpha subunit: CLM71_14545; 3-oxoadipate CoA-transferase, beta subunit: CLM71_14550.
  3,4-Dihydroxyphenylacetaldehyde <=> 3,4-Dihydroxyphenylacetate. 3,4-Dihydroxyphenylacetaldehyde + NAD+ + H2O <=> 3,4-Dihydroxyphenylacetate + NADH + H+ (R03300, EC 1.2.1.39). Catalysed by phenylacetaldehyde dehydrogenase: CLM71_04555.
  Formylanthranilate <=> Anthranilate. Formylanthranilate + H2O <=> Formate + Anthranilate (R00988, EC 3.5.1.9). Catalysed by arylformamidase: CLM71_15055.
  3-Hydroxyanthranilate <=> Cinnavalininate. 2 3-Hydroxyanthranilate + 4 Oxygen <=> Cinnavalininate + 2 Superoxide + 2 Hydrogen peroxide + 2 H+ (R02670, EC 1.11.1.21, 1.11.1.6). Catalysed by catalase: CLM71_16245; catalase-peroxidase: katG.
  Nicotinate D-ribonucleotide <=> Nicotinate. Nicotinate D-ribonucleotide + Diphosphate + ADP + Orthophosphate <=> Nicotinate + 5-Phospho-alpha-D-ribose 1-diphosphate + ATP + H2O + H+ (R01724, EC 6.3.4.21). Catalysed by nicotinate phosphoribosyltransferase: pncB (CLM71_07965).
  Nicotinate <=> Nicotinamide. Nicotinamide + H2O <=> Nicotinate + Ammonia (R01268, EC 3.5.1.19). Catalysed by nicotinamidase/pyrazinamidase: CLM71_12850.
  Nicotinate D-ribonucleotide <=> Deamino-NAD+. Deamino-NAD+ + H2O <=> AMP + Nicotinate D-ribonucleotide (R03004, EC 3.6.1.22, 3.6.1.9). Catalysed by NAD+ diphosphatase: CLM71_01440; nucleoside triphosphate diphosphatase: CLM71_03665.
  Nicotinate D-ribonucleotide <=> Nicotinate D-ribonucleoside. Nicotinate D-ribonucleotide + H2O <=> Nicotinate D-ribonucleoside + Orthophosphate (R03346, EC 3.1.3.5). Catalysed by 5'-nucleotidase: CLM71_05575; 5'/3'-nucleotidase: CLM71_03810; 5'-nucleotidase / UDP-sugar diphosphatase: ushA.
  Nicotinate D-ribonucleoside <=> Nicotinate. Nicotinate D-ribonucleoside + Orthophosphate <=> Nicotinate + alpha-D-Ribose 1-phosphate + H+ (R02295, EC 2.4.2.1). Catalysed by purine-nucleoside phosphorylase: deoD.
  NAD+ <=> NADP+. ATP + NAD+ <=> ADP + NADP+ (R00104, EC 2.7.1.23). Catalysed by NAD+ kinase: CLM71_18090.
  NAD+ <=> NADP+. NADPH + NAD+ <=> NADP+ + NADH (R00112, EC 1.6.1.1). Catalysed by NAD(P) transhydrogenase: CLM71_22890.
  NAD+ <=> Nicotinamide. NAD+ + Histone N6-acetyl-L-lysine + H2O <=> Nicotinamide + Histone-L-lysine + O-Acetyl-ADP-ribose + H+ (R10633, EC 2.3.1.286). Catalysed by NAD-dependent protein deacetylase/lipoamidase: CLM71_09220.
  NAD+ <=> Nicotinamide. NAD+ + Protein N6-acetyl-L-lysine + H2O <=> Nicotinamide + Protein lysine + O-Acetyl-ADP-ribose + H+ (R10634, EC 2.3.1.286). Catalysed by NAD-dependent protein deacetylase/lipoamidase: CLM71_09220.
  NAD+ <=> NADP+. NADPH + NAD+ + H+ <=> NADP+ + NADH + H+ (R13176, EC 7.1.1.1). Catalysed by proton-translocating NAD(P)+ transhydrogenase subunit alpha: pntA (CLM71_11255); proton-translocating NAD(P)+ transhydrogenase subunit beta: CLM71_11260.
  dGDP <=> dGTP. dGTP + Pyruvate <=> dGDP + Phosphoenolpyruvate (R01858, EC 2.7.1.40). Catalysed by pyruvate kinase: CLM71_10640, pyk.
  dGDP <=> dGMP. ATP + dGMP <=> ADP + dGDP (R02090, EC 2.7.4.8). Catalysed by guanylate kinase: CLM71_23325.
  dCDP <=> dCMP. ATP + dCMP <=> ADP + dCDP (R01665, EC 2.7.4.25). Catalysed by CMP/dCMP kinase: CLM71_07850.
  2-(alpha-D-Mannosyl)-3-phosphoglycerate <=> 2-O-(alpha-D-Mannosyl)-D-glycerate. 2-(alpha-D-Mannosyl)-3-phosphoglycerate + H2O <=> 2-O-(alpha-D-Mannosyl)-D-glycerate + Orthophosphate (R05790, EC 3.1.3.70). Catalysed by mannosyl-3-phosphoglycerate phosphatase: CLM71_11355.
  L-Galactonate <=> D-Tagaturonate. L-Galactonate + NAD+ <=> D-Tagaturonate + NADH + H+ (R12146, EC 1.1.1.414). Catalysed by L-galactonate 5-dehydrogenase: CLM71_06460.
  L-Alanine <=> D-Alanine (R00401, EC 5.1.1.1). Catalysed by alanine racemase: alr (CLM71_12920), alr (CLM71_21535).
  (1R,6S)-1,6-Dihydroxycyclohexa-2,4-diene-1-carboxylate <=> Benzoate. Benzoate + NADPH + H+ + Oxygen <=> (1R,6S)-1,6-Dihydroxycyclohexa-2,4-diene-1-carboxylate + NADP+ (R05622, EC 1.14.12.10). Catalysed by benzoate/toluate 1,2-dioxygenase subunit alpha: CLM71_14580; benzoate/toluate 1,2-dioxygenase subunit beta: benB; benzoate/toluate 1,2-dioxygenase reductase component: CLM71_14590.
  Formate <=> CO2. Formate + NAD+ <=> H+ + CO2 + NADH (R00519, EC 1.17.1.9). Catalysed by formate dehydrogenase major subunit: CLM71_00200, fdnG (CLM71_00205); formate dehydrogenase iron-sulfur subunit: fdxH (CLM71_00210); formate dehydrogenase subunit gamma: CLM71_00215.
  Formate <=> Oxalate. Oxalate <=> Formate + CO2 (R00522, EC 4.1.1.2). Catalysed by oxalate decarboxylase: CLM71_05875.
  4-Guanidinobutanoate <=> 4-Aminobutanoate. 4-Guanidinobutanoate + H2O <=> 4-Aminobutanoate + Urea (R01990, EC 3.5.3.7). Catalysed by guanidinobutyrase: speB (CLM71_07465).
  L-Arginine <=> D-Arginine (R00567, EC 5.1.1.10). Catalysed by amino-acid racemase: CLM71_16855.
  Indole <=> L-Tryptophan. L-Serine + Indole <=> L-Tryptophan + H2O (R00674, EC 4.2.1.20). Catalysed by tryptophan synthase alpha chain: CLM71_12615; tryptophan synthase beta chain: trpB.
  3-Dehydroshikimate <=> Shikimate. Shikimate + PQQ <=> 3-Dehydroshikimate + PQQH2 (R02415, EC 1.1.5.8). Catalysed by quinate dehydrogenase (quinone): CLM71_07830, CLM71_11720.
  Pyridoxal phosphate <=> Pyridoxamine phosphate. Pyridoxamine phosphate + H2O + Oxygen <=> Pyridoxal phosphate + Ammonia + Hydrogen peroxide (R00277, EC 1.4.3.5). Catalysed by pyridoxamine 5'-phosphate oxidase: pdxH.
  Pyridoxamine phosphate <=> Pyridoxamine. ATP + Pyridoxamine <=> ADP + Pyridoxamine phosphate (R02493, EC 2.7.1.35). Catalysed by pyridoxine kinase: CLM71_10830, CLM71_11300.
  D-Glucono-1,5-lactone <=> D-Glucose. D-Glucose + Quinone <=> D-Glucono-1,5-lactone + Hydroquinone (R00305, EC 1.1.5.9). Catalysed by glucose dehydrogenase: CLM71_09485.
  D-Glucono-1,5-lactone <=> D-Glucose. D-Glucose + Ubiquinone <=> D-Glucono-1,5-lactone + Ubiquinol (R06620, EC 1.1.5.2). Catalysed by quinoprotein glucose dehydrogenase: CLM71_11780.
  D-Gluconic acid <=> 6-Phospho-D-gluconate. ATP + D-Gluconic acid <=> ADP + 6-Phospho-D-gluconate (R01737, EC 2.7.1.12). Catalysed by gluconokinase: CLM71_21680, CLM71_22455.
  2-Dehydro-3-deoxy-D-gluconate <=> (4S)-4,6-Dihydroxy-2,5-dioxohexanoate. 2-Dehydro-3-deoxy-D-gluconate + NAD+ <=> (4S)-4,6-Dihydroxy-2,5-dioxohexanoate + NADH + H+ (R01542, EC 1.1.1.127). Catalysed by 2-dehydro-3-deoxy-D-gluconate 5-dehydrogenase: kduD (CLM71_09665).
  O-Phospho-L-serine <=> L-Cysteine. O-Phospho-L-serine + Hydrogen sulfide <=> L-Cysteine + Orthophosphate (R07274, EC 2.5.1.47). Catalysed by cysteine synthase: cysK.
  Thiamine <=> Thiamin monophosphate. ATP + Thiamine <=> ADP + Thiamin monophosphate (R02134, EC 2.7.1.89). Catalysed by thiamine kinase: CLM71_09170.
  Thymine <=> Thymidine. Thymidine + Orthophosphate <=> Thymine + 2-Deoxy-D-ribose 1-phosphate (R01570, EC 2.4.2.2, 2.4.2.4). Catalysed by thymidine phosphorylase: deoA (CLM71_02970); purine/pyrimidine-nucleoside phosphorylase: CLM71_04685.
  Thymidine <=> dTMP. ATP + Thymidine <=> ADP + dTMP (R01567, EC 2.7.1.21). Catalysed by thymidine kinase: CLM71_12745.
  dTTP <=> dTMP. dTTP + H2O <=> dTMP + Diphosphate (R11323, EC 3.6.1.9, 3.6.1.-). Catalysed by nucleoside triphosphate diphosphatase: CLM71_03665; nucleoside triphosphate pyrophosphatase: CLM71_21280.
  dTMP <=> Thymine. dTMP + H2O <=> Thymine + 2-Deoxy-D-ribose 1-phosphate (R12956, EC 3.2.2.10). Catalysed by pyrimidine/purine-5'-nucleotide nucleosidase: CLM71_18585.
  Thymidine <=> dTMP. dTMP + H2O <=> Thymidine + Orthophosphate (R01569, EC 3.1.3.5, 3.1.3.89). Catalysed by 5'-nucleotidase: CLM71_05575; 5'/3'-nucleotidase: CLM71_03810; 5'-nucleotidase: CLM71_08585; 5'-deoxynucleotidase: CLM71_16395; 5'-nucleotidase / UDP-sugar diphosphatase: ushA.
  7,8-Diaminononanoate <=> 8-Amino-7-(carboxyamino)nonanoate. 7,8-Diaminononanoate + CO2 <=> 8-Amino-7-(carboxyamino)nonanoate (R12933, EC 6.3.3.3). Catalysed by dethiobiotin synthetase: bioD, CLM71_12280.
  3-Hydroxypimeloyl-CoA <=> 3-Oxopimeloyl-CoA. 3-Hydroxypimeloyl-CoA + NAD+ <=> 3-Oxopimeloyl-CoA + NADH + H+ (R05305, EC 1.1.1.35). Catalysed by 3-hydroxyacyl-CoA dehydrogenase / enoyl-CoA hydratase / 3-hydroxybutyryl-CoA epimerase: fadJ; 3-hydroxyacyl-CoA dehydrogenase / enoyl-CoA hydratase / 3-hydroxybutyryl-CoA epimerase / enoyl-CoA isomerase: fadB.
  3-Oxopimeloyl-CoA <=> Glutaryl-CoA. 3-Oxopimeloyl-CoA + CoA <=> Glutaryl-CoA + Acetyl-CoA (R05586, EC 2.3.1.16). Catalysed by acetyl-CoA acyltransferase: CLM71_01260, fadI.
  Biotin <=> Biotinyl-5'-AMP. ATP + Biotin <=> Diphosphate + Biotinyl-5'-AMP (R01074, EC 6.3.4.15). Catalysed by BirA family transcriptional regulator, biotin operon repressor / biotin---[acetyl-CoA-carboxylase] ligase: CLM71_01325.
  Biotinyl-5'-AMP <=> Holo-[carboxylase]. Biotinyl-5'-AMP + Apo-[carboxylase] <=> AMP + Holo-[carboxylase] (R05145, EC 6.3.4.15). Catalysed by BirA family transcriptional regulator, biotin operon repressor / biotin---[acetyl-CoA-carboxylase] ligase: CLM71_01325.
  (S)-Allantoin <=> (R)(-)-Allantoin (R03925, EC 5.1.99.3). Catalysed by allantoin racemase: CLM71_08265.
  Allantoate <=> (S)-Ureidoglycine. Allantoate + H2O <=> (S)-Ureidoglycine + Ammonia + CO2 (R02423, EC 3.5.3.9). Catalysed by allantoate deiminase: CLM71_08325.
  Urea <=> Urea-1-carboxylate. ATP + Urea + HCO3- <=> ADP + Orthophosphate + Urea-1-carboxylate (R00774, EC 6.3.4.6). Catalysed by urea/guanidine carboxylase: uca (CLM71_06505).
  Urea-1-carboxylate <=> CO2. Urea-1-carboxylate + H2O <=> 2 CO2 + 2 Ammonia (R00005, EC 3.5.1.54). Catalysed by allophanate hydrolase: atzF (CLM71_06500).
  HCO3- <=> CO2. HCO3- + H+ <=> CO2 + H2O (R10092, EC 4.2.1.1). Catalysed by carbonic anhydrase: CLM71_01520, CLM71_19425.
  (S)-Ureidoglycine <=> Glycine. (S)-Ureidoglycine + Glyoxylate <=> Glycine + Oxalureate (R10908, EC 2.6.1.112). Catalysed by (S)-ureidoglycine---glyoxylate transaminase: CLM71_08320.
  Maltose <=> D-Glucose. Maltose + H2O <=> 2 D-Glucose (R00028, EC 3.2.1.20). Catalysed by alpha-glucosidase: CLM71_04750, CLM71_17745.
  Maltose <=> D-Glucose. Amylose + n D-Glucose <=> n Maltose (R05196, EC 2.4.1.25). Catalysed by 4-alpha-glucanotransferase: CLM71_22385.
  S-Adenosyl-L-homocysteine <=> S-Inosyl-L-homocysteine. S-Adenosyl-L-homocysteine + H2O <=> S-Inosyl-L-homocysteine + Ammonia (R00193, EC 3.5.4.28). Catalysed by 5-methylthioadenosine/S-adenosylhomocysteine deaminase: CLM71_10460, CLM71_17675.
  Tetrahydrobiopterin <=> 7,8-Dihydrobiopterin. Tetrahydrobiopterin + NADP+ <=> 7,8-Dihydrobiopterin + NADPH + H+ (R11765, EC 1.5.1.3). Catalysed by dihydrofolate reductase: CLM71_03270.
  O-Acetyl-L-serine <=> S-Sulfo-L-cysteine. O-Acetyl-L-serine + Thiosulfate <=> S-Sulfo-L-cysteine + Acetate (R03132, EC 2.5.1.144). Catalysed by S-sulfo-L-cysteine synthase (O-acetyl-L-serine-dependent): cysM (CLM71_17090).
  Naringenin <=> Naringenin 7-O-beta-D-glucoside. Naringenin 7-O-beta-D-glucoside + H2O <=> Naringenin + beta-D-Glucose (R13081, EC 3.2.1.21). Catalysed by beta-glucosidase: CLM71_06320.
  L-2,4-Diaminobutanoate <=> 1,3-Diaminopropane. L-2,4-Diaminobutanoate <=> 1,3-Diaminopropane + CO2 (R07650, EC 4.1.1.86). Catalysed by L-2,4-diaminobutyrate decarboxylase: CLM71_11845.
  (S)-4-Hydroxymandelonitrile <=> Dhurrin. Dhurrin + H2O <=> (S)-4-Hydroxymandelonitrile + beta-D-Glucose (R10035, EC 3.2.1.21). Catalysed by beta-glucosidase: CLM71_06320.
  Galactosylceramide <=> Sulfatide. Sulfatide + H2O <=> Galactosylceramide + Sulfate (R04856, EC 3.1.6.1). Catalysed by arylsulfatase: CLM71_02715.
  Reduced FMN <=> FMN. Reduced FMN + NADP+ <=> FMN + NADPH + H+ (R05706, EC 1.5.1.38, 1.5.1.39). Catalysed by FMN reductase: CLM71_08000; FMN reductase [NAD(P)H]: CLM71_20450.
  Reduced FMN <=> Prenylated FMNH2. Dimethylallyl phosphate + Reduced FMN <=> Prenylated FMNH2 + Orthophosphate (R11225, EC 2.5.1.129). Catalysed by flavin prenyltransferase: CLM71_16510.
  2-Hydroxyhepta-2,4-dienedioate <=> 2,4-Dihydroxyhept-2-enedioate. 2-Hydroxyhepta-2,4-dienedioate + H2O <=> 2,4-Dihydroxyhept-2-enedioate (R06897, EC 4.2.1.-). Catalysed by 2-oxo-hept-3-ene-1,7-dioate hydratase: hpaH (CLM71_02780).
  2-Oxohept-3-enedioate <=> 2,4-Dihydroxyhept-2-enedioate. 2-Oxohept-3-enedioate + H2O <=> 2,4-Dihydroxyhept-2-enedioate (R04132, EC 4.2.1.-). Catalysed by 2-oxo-hept-3-ene-1,7-dioate hydratase: hpaH.
  L-Ribulose 5-phosphate <=> L-Ribulose. ATP + L-Ribulose <=> ADP + L-Ribulose 5-phosphate (R02439, EC 2.7.1.16). Catalysed by L-ribulokinase: CLM71_12450.
  Formaldehyde <=> Formate. Formaldehyde + NAD+ + H2O <=> Formate + NADH + H+ (R00604, EC 1.2.1.46). Catalysed by glutathione-independent formaldehyde dehydrogenase: fdhA (CLM71_11920).
  S-(Hydroxymethyl)glutathione <=> S-Formylglutathione. S-(Hydroxymethyl)glutathione + NAD+ <=> S-Formylglutathione + NADH + H+ (R06983, EC 1.1.1.284). Catalysed by S-(hydroxymethyl)glutathione dehydrogenase / alcohol dehydrogenase: CLM71_07140.
  S-Formylglutathione <=> Formate. S-Formylglutathione + H2O <=> Formate + Glutathione (R00527, EC 3.1.2.12). Catalysed by S-formylglutathione hydrolase: fghA (CLM71_07135).
  Trimethylamine <=> Trimethylamine N-oxide. Trimethylamine + 2 Ferricytochrome c + H2O <=> Trimethylamine N-oxide + 2 Ferrocytochrome c + 2 H+ (R02560, EC 1.7.2.3). Catalysed by trimethylamine-N-oxide reductase (cytochrome c): CLM71_15890.
  D-Galacturonate <=> D-Galactaro-1,5-lactone. D-Galacturonate + NAD+ <=> D-Galactaro-1,5-lactone + NADH + H+ (R10841, EC 1.1.1.203). Catalysed by uronate dehydrogenase: CLM71_00560.

The pathway described above: Metabolic pathways - Serratia sp. MYb239
KEGG pathway serm01100
